Pathway: Biosynthesis of secondary metabolites - Actinomyces howellii (part 2 of 2)
KEGG pathway ahw01110
Organism: Actinomyces howellii (Prokaryotes > Bacteria > Actinomycetota > Actinomyces)
Derived from the reference map by orthology, which does not show that the pathway is active here.

Further reactions:
- Pyruvate <=> Acetyl-CoA. 2 Reduced ferredoxin + Acetyl-CoA + CO2 + 2 H+ <=> 2 Oxidized ferredoxin + Pyruvate + CoA (R01196, EC 1.2.7.1). Catalysed by pyruvate ferredoxin oxidoreductase alpha subunit: porA (NCTC11636_00500); pyruvate ferredoxin oxidoreductase beta subunit: porB (NCTC11636_00499); pyruvate ferredoxin oxidoreductase gamma subunit: porC (NCTC11636_00501).
- Oxaloacetate <=> Phosphoenolpyruvate. GTP + Oxaloacetate <=> GDP + Phosphoenolpyruvate + CO2 (R00431, EC 4.1.1.32). Catalysed by phosphoenolpyruvate carboxykinase (GTP): pckG (NCTC11636_01431).
- Oxaloacetate <=> Phosphoenolpyruvate. ITP + Oxaloacetate <=> IDP + Phosphoenolpyruvate + CO2 (R00726, EC 4.1.1.32). Catalysed by phosphoenolpyruvate carboxykinase (GTP): pckG.
- L-Tyrosine <=> 3-(4-Hydroxyphenyl)pyruvate. L-Tyrosine + 2-Oxoglutarate <=> 3-(4-Hydroxyphenyl)pyruvate + L-Glutamate (R00734, EC 2.6.1.1, 2.6.1.9). Catalysed by aspartate aminotransferase: NCTC11636_01157; histidinol-phosphate aminotransferase: hisC, pat.
- Isopentenyl diphosphate + Geranyl diphosphate <=> 2-cis,6-trans-Farnesyl diphosphate. Geranyl diphosphate + Isopentenyl diphosphate <=> 2-cis,6-trans-Farnesyl diphosphate + Diphosphate (R08528, EC 2.5.1.68). Catalysed by short-chain Z-isoprenyl diphosphate synthase: NCTC11636_02212.
- Dimethylallyl diphosphate <=> tRNA containing 6-isopentenyladenosine. Dimethylallyl diphosphate + tRNA adenine <=> Diphosphate + tRNA containing 6-isopentenyladenosine (R01122, EC 2.5.1.75). Catalysed by tRNA dimethylallyltransferase: miaA (NCTC11636_00078).
- Dimethylallyl diphosphate <=> 1-Hydroxy-2-methyl-2-butenyl 4-diphosphate. Dimethylallyl diphosphate + 2 Oxidized ferredoxin + H2O <=> 1-Hydroxy-2-methyl-2-butenyl 4-diphosphate + 2 Reduced ferredoxin + 2 H+ (R08210, EC 1.17.7.4). Catalysed by 4-hydroxy-3-methylbut-2-en-1-yl diphosphate reductase: ispH.
- Menaquinone <=> Menaquinol. Menaquinone + H+ + NADH <=> Menaquinol + NAD+ (R02964, EC 1.6.5.2). Catalysed by NAD(P)H dehydrogenase (quinone): NCTC11636_01605; NAD(P)H dehydrogenase (quinone): qorB (NCTC11636_00347).
- Phylloquinol <=> Phylloquinone. Phylloquinone + NADH + H+ <=> Phylloquinol + NAD+ (R03816, EC 1.6.5.2). Catalysed by NAD(P)H dehydrogenase (quinone): NCTC11636_01605; NAD(P)H dehydrogenase (quinone): qorB.
- 2-Oxoglutarate <=> Succinyl-CoA. 2-Oxoglutarate + CoA + NAD+ <=> Succinyl-CoA + CO2 + NADH + H+ (R08549, EC 1.2.1.105). Catalysed by dihydrolipoyl dehydrogenase: pdhD; multifunctional 2-oxoglutarate metabolism enzyme: kgd (NCTC11636_02448).
- L-Glutamate <=> 2-Oxoglutarate. 2 L-Glutamate + NADP+ <=> L-Glutamine + 2-Oxoglutarate + NADPH + H+ (R00114, EC 1.4.1.13). Catalysed by glutamate synthase (NADPH) large chain: gltB (NCTC11636_00452); glutamate synthase (NADPH) small chain: gltD (NCTC11636_00451).
- L-Glutamate <=> L-Glutamyl 5-phosphate. ATP + L-Glutamate <=> ADP + L-Glutamyl 5-phosphate (R00239, EC 2.7.2.11). Catalysed by glutamate 5-kinase: proB (NCTC11636_00120).
- L-Glutamate <=> N-Acetyl-L-glutamate. Acetyl-CoA + L-Glutamate <=> CoA + N-Acetyl-L-glutamate (R00259, EC 2.3.1.1). Catalysed by amino-acid N-acetyltransferase: argA (NCTC11636_01212); glutamate N-acetyltransferase / amino-acid N-acetyltransferase: argJ (NCTC11636_00670).
- N-Acetyl-L-glutamate <=> N-Acetyl-L-glutamate 5-phosphate. ATP + N-Acetyl-L-glutamate <=> ADP + N-Acetyl-L-glutamate 5-phosphate (R02649, EC 2.7.2.8). Catalysed by acetylglutamate kinase: argB (NCTC11636_00669).
- Uroporphyrinogen I <=> Coproporphyrinogen I. Uroporphyrinogen I <=> Coproporphyrinogen I + 4 CO2 (R04972, EC 4.1.1.37). Catalysed by uroporphyrinogen decarboxylase: hemE.
- Coproporphyrinogen III <=> Coproporphyrin III. Coproporphyrinogen III + 3 Oxygen <=> Coproporphyrin III + 3 Hydrogen peroxide (R04178, EC 1.3.3.15). Catalysed by protoporphyrinogen/coproporphyrinogen III oxidase: hemY.
- 3-Phospho-D-glycerate <=> 3-Phospho-D-glyceroyl phosphate. ATP + 3-Phospho-D-glycerate <=> ADP + 3-Phospho-D-glyceroyl phosphate (R01512, EC 2.7.2.3). Catalysed by phosphoglycerate kinase: pgk (NCTC11636_00418).
- 3-Phospho-D-glycerate <=> 3-Phosphonooxypyruvate. 3-Phospho-D-glycerate + NAD+ <=> 3-Phosphonooxypyruvate + NADH + H+ (R01513, EC 1.1.1.95). Catalysed by D-3-phosphoglycerate dehydrogenase / 2-oxoglutarate reductase: serA (NCTC11636_01731).
- L-Serine <=> Pyruvate. L-Serine <=> Pyruvate + Ammonia (R00220, EC 4.3.1.17, 4.3.1.19). Catalysed by L-serine dehydratase: sdaB (NCTC11636_01764); threonine dehydratase: ilvA (NCTC11636_02202).
- L-Serine <=> O-Phospho-L-serine. O-Phospho-L-serine + H2O <=> L-Serine + Orthophosphate (R00582, EC 3.1.3.3). Catalysed by phosphoserine phosphatase: serB (NCTC11636_00565).
- O-Phospho-L-serine <=> 3-Phosphonooxypyruvate. O-Phospho-L-serine + 2-Oxoglutarate <=> 3-Phosphonooxypyruvate + L-Glutamate (R04173, EC 2.6.1.52). Catalysed by phosphoserine aminotransferase: serC (NCTC11636_01730).
- L-Cystathionine <=> L-Homocysteine. L-Cystathionine + H2O <=> L-Homocysteine + Ammonia + Pyruvate (R01286, EC 4.4.1.13). Catalysed by cysteine-S-conjugate beta-lyase: patB_1 (NCTC11636_00039), patB_2 (NCTC11636_01551).
- 2-(2'-Methylthio)ethylmalic acid <=> 3-(2'-Methylthio)ethylmalic acid (R08620, EC 4.2.1.170). Catalysed by 3-isopropylmalate/(R)-2-methylmalate dehydratase large subunit: leuC.
- 2-Oxo-5-methylthiopentanoic acid <=> Homomethionine. 2-Oxo-5-methylthiopentanoic acid + L-Amino acid <=> Homomethionine + 2-Oxo acid (R08622, EC 2.6.1.-). Catalysed by branched-chain amino acid aminotransferase: ilvE.
- L-Homocysteine <=> L-Methionine. 5-Methyltetrahydropteroyltri-L-glutamate + L-Homocysteine <=> Tetrahydropteroyltri-L-glutamate + L-Methionine (R04405, EC 2.1.1.14). Catalysed by 5-methyltetrahydropteroyltriglutamate--homocysteine methyltransferase: metE (NCTC11636_01475).
- L-Homocysteine <=> L-Methionine. S-Methyl-L-methionine + L-Homocysteine <=> 2 L-Methionine (R11063, EC 2.1.1.10). Catalysed by homocysteine S-methyltransferase: mmuM (NCTC11636_00030).
- D-Glycerate <=> 2-Phospho-D-glycerate. D-Glycerate + ATP <=> 2-Phospho-D-glycerate + ADP (R08572, EC 2.7.1.165). Catalysed by glycerate 2-kinase: NCTC11636_00612, glxK_1 (NCTC11636_01777), glxK_2 (NCTC11636_02456).
- 2-Phospho-D-glycerate <=> Phosphoenolpyruvate. 2-Phospho-D-glycerate <=> Phosphoenolpyruvate + H2O (R00658, EC 4.2.1.11). Catalysed by enolase 1/2/3: eno (NCTC11636_02174).
- 2-Phospho-D-glycerate <=> 3-Phospho-D-glycerate (R01518, EC 5.4.2.11). Catalysed by 2,3-bisphosphoglycerate-dependent phosphoglycerate mutase: gpmA (NCTC11636_01945).
- Ammonia <=> Carbamoyl phosphate. ATP + Ammonia + HCO3- <=> ADP + Carbamoyl phosphate + H2O (R00150, EC 2.7.2.2). Catalysed by carbamate kinase: arcC1 (NCTC11636_00332).
- Ammonia <=> L-Glutamine. L-Glutamine + H2O <=> L-Glutamate + Ammonia (R00256, EC 3.5.1.2, 6.3.5.5). Catalysed by carbamoyl-phosphate synthase large subunit: carB; carbamoyl-phosphate synthase small subunit: carA; phosphoribosylformylglycinamidine synthase subunit PurQ / glutaminase: purQ (NCTC11636_01421).
- L-Proline <=> (S)-1-Pyrroline-5-carboxylate. L-Proline + NAD+ <=> (S)-1-Pyrroline-5-carboxylate + NADH + H+ (R01248, EC 1.5.1.2). Catalysed by pyrroline-5-carboxylate reductase: proC (NCTC11636_00834).
- L-Proline <=> (S)-1-Pyrroline-5-carboxylate. L-Proline + NADP+ <=> (S)-1-Pyrroline-5-carboxylate + NADPH + H+ (R01251, EC 1.5.1.2). Catalysed by pyrroline-5-carboxylate reductase: proC.
- L-Proline <=> (S)-1-Pyrroline-5-carboxylate. L-Proline + Quinone <=> (S)-1-Pyrroline-5-carboxylate + Hydroquinone (R01253, EC 1.5.5.2). Catalysed by RHH-type transcriptional regulator, proline utilization regulon repressor / proline dehydrogenase / delta 1-pyrroline-5-carboxylate dehydrogenase: putA (NCTC11636_00577).
- ATP + Glycerol <=> ADP + sn-Glycerol 3-phosphate (R00847, EC 2.7.1.30). Catalysed by glycerol kinase: glpK (NCTC11636_01216).
- Links sn-Glycerol 3-phosphate and Glycerol. sn-Glycerol 3-phosphate + H2O <=> Glycerol + Orthophosphate (R00841, EC 3.1.3.21). Catalysed by glycerol-1-phosphatase: yutF (NCTC11636_00655).
- CDP-diacylglycerol <=> Phosphatidylserine. CDP-diacylglycerol + L-Serine <=> CMP + Phosphatidylserine (R01800, EC 2.7.8.8). Catalysed by CDP-diacylglycerol---serine O-phosphatidyltransferase: NCTC11636_02150.
- Phosphatidate <=> CDP-diacylglycerol. CTP + Phosphatidate <=> Diphosphate + CDP-diacylglycerol (R01799, EC 2.7.7.41). Catalysed by phosphatidate cytidylyltransferase: cdsA_1 (NCTC11636_00619), cdsA_2 (NCTC11636_00775).
- Phosphatidate <=> 1-Acyl-sn-glycerol 3-phosphate. Phosphatidate + CoA <=> 1-Acyl-sn-glycerol 3-phosphate + Acyl-CoA (R02241, EC 2.3.1.51). Catalysed by 1-acyl-sn-glycerol-3-phosphate acyltransferase: plsC_1 (NCTC11636_00095), NCTC11636_00549.
- 1,2-Diacyl-sn-glycerol <=> Phosphatidate. ATP + 1,2-Diacyl-sn-glycerol <=> ADP + Phosphatidate (R02240, EC 2.7.1.107). Catalysed by diacylglycerol kinase (ATP): dagK_1 (NCTC11636_00363), dagK_2 (NCTC11636_01894).
- ADP <=> ATP. ATP + NDP <=> ADP + Nucleoside triphosphate (R00331, EC 2.7.4.6). Catalysed by nucleoside-diphosphate kinase: ndkA (NCTC11636_00817).
- L-Glutamate 5-semialdehyde <=> L-Glutamyl 5-phosphate. L-Glutamate 5-semialdehyde + Orthophosphate + NADP+ <=> L-Glutamyl 5-phosphate + NADPH + H+ (R03313, EC 1.2.1.41). Catalysed by glutamate-5-semialdehyde dehydrogenase: proA (NCTC11636_00123).
- N-Acetyl-L-glutamate 5-semialdehyde <=> N-Acetyl-L-glutamate 5-phosphate. N-Acetyl-L-glutamate 5-semialdehyde + Orthophosphate + NADP+ <=> N-Acetyl-L-glutamate 5-phosphate + NADPH + H+ (R03443, EC 1.2.1.38). Catalysed by N-acetyl-gamma-glutamyl-phosphate reductase: argC (NCTC11636_00671).
- S-Adenosylmethioninamine + Putrescine <=> Spermidine. S-Adenosylmethioninamine + Putrescine <=> 5'-Methylthioadenosine + Spermidine (R01920, EC 2.5.1.16). Catalysed by spermidine synthase: speE (NCTC11636_00624).
- L-Ornithine <=> L-Proline. L-Ornithine <=> L-Proline + Ammonia (R00671, EC 4.3.1.12). Catalysed by ornithine cyclodeaminase: NCTC11636_00832.
- sn-Glycerol 3-phosphate <=> Glycerone phosphate. sn-Glycerol 3-phosphate + NAD+ <=> Glycerone phosphate + NADH + H+ (R00842, EC 1.1.1.94). Catalysed by glycerol-3-phosphate dehydrogenase (NAD(P)+): gpsA (NCTC11636_00096).
- sn-Glycerol 3-phosphate <=> Glycerone phosphate. sn-Glycerol 3-phosphate + NADP+ <=> Glycerone phosphate + NADPH + H+ (R00844, EC 1.1.1.94). Catalysed by glycerol-3-phosphate dehydrogenase (NAD(P)+): gpsA.
- sn-Glycerol 3-phosphate <=> Glycerone phosphate. sn-Glycerol 3-phosphate + FAD <=> Glycerone phosphate + FADH2 (R00848, EC 1.1.5.3). Catalysed by glycerol-3-phosphate dehydrogenase: glpD (NCTC11636_01214).
- D-Ribulose 5-phosphate <=> D-Xylulose 5-phosphate (R01529, EC 5.1.3.1). Catalysed by ribulose-phosphate 3-epimerase: rpe (NCTC11636_00337).
- 2-Polyprenyl-6-methoxy-1,4-benzoquinone <=> 2-Polyprenyl-3-methyl-6-methoxy-1,4-benzoquinone. 2-Polyprenyl-6-methoxy-1,4-benzoquinone + S-Adenosyl-L-methionine <=> 2-Polyprenyl-3-methyl-6-methoxy-1,4-benzoquinone + S-Adenosyl-L-homocysteine (R08774). Catalysed by demethylmenaquinone methyltransferase / 2-methoxy-6-polyprenyl-1,4-benzoquinol methylase: ubiE_2.
- D-Fructose 6-phosphate <=> D-Fructose 1,6-bisphosphate. ATP + D-Fructose 6-phosphate <=> ADP + D-Fructose 1,6-bisphosphate (R00756, EC 2.7.1.11). Catalysed by 6-phosphofructokinase 1: pfkA (NCTC11636_02519); ATP-dependent phosphofructokinase / diphosphate-dependent phosphofructokinase: pfkA1 (NCTC11636_00368).
- D-Fructose 1,6-bisphosphate <=> Glycerone phosphate + D-Glyceraldehyde 3-phosphate (R01068, EC 4.1.2.13). Catalysed by fructose-bisphosphate aldolase, class I: fda (NCTC11636_01603); fructose-bisphosphate aldolase, class II: fbaA (NCTC11636_00357), fba_1 (NCTC11636_01435), fba_2 (NCTC11636_02053).
- D-Glyceraldehyde 3-phosphate <=> Glycerone phosphate (R01015, EC 5.3.1.1). Catalysed by triosephosphate isomerase (TIM): tpiA (NCTC11636_00417).
- D-Glyceraldehyde 3-phosphate <=> 3-Phospho-D-glyceroyl phosphate. D-Glyceraldehyde 3-phosphate + Orthophosphate + NAD+ <=> 3-Phospho-D-glyceroyl phosphate + NADH + H+ (R01061, EC 1.2.1.12). Catalysed by glyceraldehyde 3-phosphate dehydrogenase (phosphorylating): gap (NCTC11636_00419).
- D-Glyceraldehyde 3-phosphate + D-Fructose 6-phosphate <=> D-Erythrose 4-phosphate + D-Xylulose 5-phosphate. D-Fructose 6-phosphate + D-Glyceraldehyde 3-phosphate <=> D-Erythrose 4-phosphate + D-Xylulose 5-phosphate (R01067, EC 2.2.1.1). Catalysed by transketolase: tkt (NCTC11636_01207).
- D-Glyceraldehyde 3-phosphate + Sedoheptulose 7-phosphate <=> D-Xylulose 5-phosphate + D-Ribose 5-phosphate. Sedoheptulose 7-phosphate + D-Glyceraldehyde 3-phosphate <=> D-Ribose 5-phosphate + D-Xylulose 5-phosphate (R01641, EC 2.2.1.1). Catalysed by transketolase: tkt.
- D-Ribose 5-phosphate <=> 5-Phospho-alpha-D-ribose 1-diphosphate. ATP + D-Ribose 5-phosphate <=> AMP + 5-Phospho-alpha-D-ribose 1-diphosphate (R01049, EC 2.7.6.1). Catalysed by ribose-phosphate pyrophosphokinase: prs (NCTC11636_02166).
- D-Ribose 5-phosphate <=> D-Ribulose 5-phosphate (R01056, EC 5.3.1.6). Catalysed by ribose 5-phosphate isomerase B: rpiB_1 (NCTC11636_00864), rpiB_2 (NCTC11636_00888).
- D-Glyceraldehyde 3-phosphate + Sedoheptulose 7-phosphate <=> D-Erythrose 4-phosphate + D-Fructose 6-phosphate. Sedoheptulose 7-phosphate + D-Glyceraldehyde 3-phosphate <=> D-Erythrose 4-phosphate + D-Fructose 6-phosphate (R08575, EC 2.2.1.2). Catalysed by transaldolase: tal (NCTC11636_01047).
- D-Fructose 6-phosphate <=> D-Fructose 1,6-bisphosphate. Diphosphate + D-Fructose 6-phosphate <=> Orthophosphate + D-Fructose 1,6-bisphosphate (R00764, EC 2.7.1.90). Catalysed by diphosphate-dependent phosphofructokinase: pfp (NCTC11636_00546); ATP-dependent phosphofructokinase / diphosphate-dependent phosphofructokinase: pfkA1.
- L-2-Aminoadipate <=> 2-Oxoadipate. L-2-Aminoadipate + 2-Oxoglutarate <=> 2-Oxoadipate + L-Glutamate (R01939, EC 2.6.1.39). Catalysed by 2-aminoadipate transaminase: lysN.
- 2-Oxoadipate <=> Glutaryl-CoA. 2-Oxoadipate + CoA + NAD+ <=> Glutaryl-CoA + CO2 + NADH + H+ (R01933, EC 1.2.1.-). Catalysed by dihydrolipoyl dehydrogenase: pdhD.
- Indole <=> L-Tryptophan. L-Serine + Indole <=> L-Tryptophan + H2O (R00674, EC 4.2.1.20). Catalysed by tryptophan synthase alpha chain: trpA; tryptophan synthase beta chain: trpB_1; tryptophan synthase beta chain: trpB_2.
- S-Adenosyl-L-methionine <=> S-Adenosylmethioninamine. S-Adenosyl-L-methionine + H+ <=> S-Adenosylmethioninamine + CO2 (R00178, EC 4.1.1.50). Catalysed by S-adenosylmethionine decarboxylase: speH (NCTC11636_00627).
- meso-2,6-Diaminoheptanedioate <=> L-2-Amino-6-oxoheptanedioate. meso-2,6-Diaminoheptanedioate + NADP+ + H2O <=> L-2-Amino-6-oxoheptanedioate + Ammonia + NADPH + H+ (R02755, EC 1.4.1.16). Catalysed by diaminopimelate dehydrogenase: ddh (NCTC11636_02225).
- L-Arginine <=> L-Citrulline. L-Arginine + H2O <=> L-Citrulline + Ammonia (R00552, EC 3.5.3.6). Catalysed by arginine deiminase: arcA (NCTC11636_00438).
- Propanoyl-CoA <=> (S)-Methylmalonyl-CoA. ATP + Propanoyl-CoA + HCO3- <=> ADP + Orthophosphate + (S)-Methylmalonyl-CoA (R01859, EC 6.4.1.3). Catalysed by propionyl-CoA carboxylase beta subunit: accD5 (NCTC11636_00339); acetyl-CoA/propionyl-CoA/long-chain acyl-CoA carboxylase, biotin carboxylase, biotin carboxyl carrier protein: accC.
- Prephenate <=> 3-(4-Hydroxyphenyl)pyruvate. Prephenate + NAD+ <=> 3-(4-Hydroxyphenyl)pyruvate + CO2 + NADH + H+ (R01728, EC 1.3.1.12). Catalysed by prephenate dehydrogenase: tyrC (NCTC11636_00410).
- Isocitrate <=> Oxalosuccinate. Isocitrate + NADP+ <=> Oxalosuccinate + NADPH + H+ (R01899, EC 1.1.1.42). Catalysed by isocitrate dehydrogenase: icd (NCTC11636_02430).
- Oxalosuccinate <=> 2-Oxoglutarate. Oxalosuccinate <=> 2-Oxoglutarate + CO2 (R00268, EC 1.1.1.42). Catalysed by isocitrate dehydrogenase: icd.
- (S)-Malate <=> Fumarate. (S)-Malate <=> Fumarate + H2O (R01082, EC 4.2.1.2). Catalysed by fumarate hydratase, class II: fumC-1 (NCTC11636_02564).
- D-Glucose 1-phosphate <=> alpha-D-Glucose 6-phosphate (R00959, EC 5.4.2.2). Catalysed by phosphoglucomutase: pgm (NCTC11636_01612).
- alpha-D-Glucose 6-phosphate <=> beta-D-Glucose 6-phosphate (R02739, EC 5.1.3.15, 5.3.1.9). Catalysed by glucose-6-phosphate 1-epimerase: yeaD (NCTC11636_00485); glucose-6-phosphate isomerase: pgi (NCTC11636_00403).
- beta-D-Glucose 6-phosphate <=> D-Glucono-1,5-lactone 6-phosphate. beta-D-Glucose 6-phosphate + NADP+ <=> D-Glucono-1,5-lactone 6-phosphate + NADPH + H+ (R02736, EC 1.1.1.363, 1.1.1.49). Catalysed by glucose-6-phosphate 1-dehydrogenase: zwf (NCTC11636_00386).
- D-Glucono-1,5-lactone 6-phosphate <=> 6-Phospho-D-gluconate. D-Glucono-1,5-lactone 6-phosphate + H2O <=> 6-Phospho-D-gluconate (R02035, EC 3.1.1.31). Catalysed by 6-phosphogluconolactonase: pgl (NCTC11636_00388).
- 6-Phospho-D-gluconate <=> D-Ribulose 5-phosphate. 6-Phospho-D-gluconate + NADP+ <=> D-Ribulose 5-phosphate + CO2 + NADPH + H+ (R01528, EC 1.1.1.44). Catalysed by 6-phosphogluconate dehydrogenase: yqjI (NCTC11636_00385).
- 6-Phospho-D-gluconate <=> D-Ribulose 5-phosphate. 6-Phospho-D-gluconate + NAD+ <=> D-Ribulose 5-phosphate + CO2 + NADH + H+ (R10221, EC 1.1.1.343). Catalysed by 6-phosphogluconate dehydrogenase: yqjI.
- beta-D-Glucose 6-phosphate <=> D-Glucono-1,5-lactone 6-phosphate. beta-D-Glucose 6-phosphate + NAD+ <=> D-Glucono-1,5-lactone 6-phosphate + NADH + H+ (R10907, EC 1.1.1.363). Catalysed by glucose-6-phosphate 1-dehydrogenase: zwf.
- alpha-D-Glucose 6-phosphate <=> beta-D-Fructose 6-phosphate (R02740, EC 5.3.1.9). Catalysed by glucose-6-phosphate isomerase: pgi.
- alpha-D-Glucose 6-phosphate <=> D-Fructose 6-phosphate (R13199, EC 5.3.1.9). Catalysed by glucose-6-phosphate isomerase: pgi.
- D-Glucose 1-phosphate <=> D-Glucose 6-phosphate (R08639, EC 5.4.2.2). Catalysed by phosphoglucomutase: pgm.
- D-Glucose 6-phosphate <=> D-Glucose. ATP + D-Glucose <=> ADP + D-Glucose 6-phosphate (R00299, EC 2.7.1.2). Catalysed by glucokinase: glcK_1 (NCTC11636_00136), glkA (NCTC11636_01984).
- D-Gluconic acid <=> 6-Phospho-D-gluconate. ATP + D-Gluconic acid <=> ADP + 6-Phospho-D-gluconate (R01737, EC 2.7.1.12). Catalysed by gluconokinase: gntK (NCTC11636_01357).
- D-Glucose 6-phosphate <=> D-Fructose 6-phosphate (R00771, EC 5.3.1.9). Catalysed by glucose-6-phosphate isomerase: pgi.
- D-Glucose 6-phosphate <=> 1D-myo-Inositol 3-phosphate (R07324, EC 5.5.1.4). Catalysed by myo-inositol-1-phosphate synthase: ino1 (NCTC11636_01748).
- myo-Inositol <=> 2,4,6/3,5-Pentahydroxycyclohexanone. myo-Inositol + NAD+ <=> 2,4,6/3,5-Pentahydroxycyclohexanone + NADH + H+ (R01183, EC 1.1.1.18). Catalysed by myo-inositol 2-dehydrogenase / D-chiro-inositol 1-dehydrogenase: iolG_1 (NCTC11636_01030), idhA (NCTC11636_01048), iolG_3 (NCTC11636_02509).
- Starch <=> D-Glucose 1-phosphate. Starch + Orthophosphate <=> Amylose + D-Glucose 1-phosphate (R02111, EC 2.4.1.1). Catalysed by glycogen phosphorylase: malP (NCTC11636_02536); 4-alpha-glucanotransferase: malQ (NCTC11636_00872).
- Starch <=> Maltose + Dextrin. Starch <=> Dextrin + Maltose (R02112, EC 3.2.1.1, 3.2.1.133). Catalysed by alpha-amylase: amyS (NCTC11636_01002); cyclomaltodextrinase / maltogenic alpha-amylase / neopullulanase: nplT (NCTC11636_02537); maltose alpha-D-glucosyltransferase / alpha-amylase: treS (NCTC11636_02540).
- Maltodextrin <=> Maltose. Maltodextrin + H2O <=> Maltose (R11262, EC 3.2.1.1, 3.2.1.133). Catalysed by alpha-amylase: amyS; cyclomaltodextrinase / maltogenic alpha-amylase / neopullulanase: nplT; maltose alpha-D-glucosyltransferase / alpha-amylase: treS.
- L-Homoserine <=> O-Succinyl-L-homoserine. Succinyl-CoA + L-Homoserine <=> CoA + O-Succinyl-L-homoserine (R01777, EC 2.3.1.46). Catalysed by homoserine O-acetyltransferase/O-succinyltransferase: metX (NCTC11636_01254).
- O-Succinyl-L-homoserine <=> Succinate + L-Cystathionine. O-Succinyl-L-homoserine + L-Cysteine <=> L-Cystathionine + Succinate (R03260, EC 2.5.1.48). Catalysed by cystathionine gamma-synthase: metI (NCTC11636_01552).
- Succinate <=> Succinyl-CoA. ATP + Succinate + CoA <=> ADP + Orthophosphate + Succinyl-CoA (R00405, EC 6.2.1.5). Catalysed by succinyl-CoA synthetase alpha subunit: sucD (NCTC11636_02521); succinyl-CoA synthetase beta subunit: sucC (NCTC11636_02520).
- Succinate <=> Fumarate. Quinone + Succinate <=> Hydroquinone + Fumarate (R02164, EC 1.3.5.1). Catalysed by succinate dehydrogenase flavoprotein subunit: frdA_1 (NCTC11636_01071), frdA_2 (NCTC11636_02275); succinate dehydrogenase iron-sulfur subunit: frdB_1 (NCTC11636_01070), frdB_2 (NCTC11636_02274); succinate dehydrogenase cytochrome b subunit: NCTC11636_01072, NCTC11636_02276.
- L-Threonine <=> 2-Oxobutanoate. L-Threonine <=> 2-Oxobutanoate + Ammonia (R00996, EC 4.3.1.19). Catalysed by threonine dehydratase: ilvA.
- Fe-coproporphyrin III <=> Coproporphyrin III. Fe-coproporphyrin III + 2 H+ <=> Coproporphyrin III + Fe2+ (R11329, EC 4.99.1.9). Catalysed by protoporphyrin/coproporphyrin ferrochelatase: hemH_1, hemH_2.
- Aminofructose 6-phosphate <=> Iminoerythrose 4-phosphate. Aminofructose 6-phosphate + D-Ribose 5-phosphate <=> Iminoerythrose 4-phosphate + Sedoheptulose 7-phosphate (R06590, EC 2.2.1.1). Catalysed by transketolase: tkt.
- AMP <=> ADP. ATP + AMP <=> 2 ADP (R00127, EC 2.7.4.3). Catalysed by adenylate kinase: adk (NCTC11636_01097).
- IMP <=> 1-(5'-Phosphoribosyl)-5-formamido-4-imidazolecarboxamide. IMP + H2O <=> 1-(5'-Phosphoribosyl)-5-formamido-4-imidazolecarboxamide (R01127, EC 3.5.4.10). Catalysed by phosphoribosylaminoimidazolecarboxamide formyltransferase / IMP cyclohydrolase: purH (NCTC11636_02526).
- IMP <=> Xanthosine 5'-phosphate. IMP + NAD+ + H2O <=> Xanthosine 5'-phosphate + NADH + H+ (R01130, EC 1.1.1.205). Catalysed by IMP dehydrogenase: NCTC11636_01061, guaB_1 (NCTC11636_01063).
- Xanthosine 5'-phosphate <=> Xanthine. Xanthosine 5'-phosphate + Diphosphate <=> Xanthine + 5-Phospho-alpha-D-ribose 1-diphosphate (R02142, EC 2.4.2.8). Catalysed by hypoxanthine phosphoribosyltransferase: hpt (NCTC11636_01243).
- Xanthosine 5'-phosphate <=> Xanthosine. Xanthosine 5'-phosphate + H2O <=> Xanthosine + Orthophosphate (R02719, EC 3.1.3.5). Catalysed by 5'-nucleotidase: yfkN (NCTC11636_01393).
- Xanthosine <=> Xanthine. Xanthosine + Orthophosphate <=> Xanthine + alpha-D-Ribose 1-phosphate (R02297, EC 2.4.2.1). Catalysed by purine-nucleoside phosphorylase: NCTC11636_01852, punA (NCTC11636_02561); purine-nucleoside phosphorylase: deoD (NCTC11636_00153).
- L-Asparagine <=> L-Aspartate. L-Asparagine + H2O <=> L-Aspartate + Ammonia (R00485, EC 3.5.1.1). Catalysed by L-asparaginase: ansA (NCTC11636_01941).
- Sulfate <=> Adenylyl sulfate. ATP + Sulfate <=> Diphosphate + Adenylyl sulfate (R00529, EC 2.7.7.4). Catalysed by sulfate adenylyltransferase subunit 1: cysNC (NCTC11636_00689); sulfate adenylyltransferase subunit 2: cysD (NCTC11636_00690).
- (S)-Lactate <=> Pyruvate. (S)-Lactate + NAD+ <=> Pyruvate + NADH + H+ (R00703, EC 1.1.1.27). Catalysed by L-lactate dehydrogenase: ldh2 (NCTC11636_00086).
- Ethanol <=> Acetaldehyde. Ethanol + NADP+ <=> Acetaldehyde + NADPH + H+ (R00746, EC 1.1.1.2). Catalysed by alcohol dehydrogenase (NADP+): adhC2 (NCTC11636_02574).
- 5-Phosphoribosylamine <=> 5-Phospho-alpha-D-ribose 1-diphosphate. 5-Phosphoribosylamine + Diphosphate + L-Glutamate <=> L-Glutamine + 5-Phospho-alpha-D-ribose 1-diphosphate + H2O (R01072, EC 2.4.2.14). Catalysed by amidophosphoribosyltransferase: purF (NCTC11636_01387).
- L-Leucine <=> 4-Methyl-2-oxopentanoate. L-Leucine + 2-Oxoglutarate <=> 4-Methyl-2-oxopentanoate + L-Glutamate (R01090, EC 2.6.1.42). Catalysed by branched-chain amino acid aminotransferase: ilvE.
- alpha-D-Glucose <=> beta-D-Glucose (R01602, EC 5.1.3.3). Catalysed by aldose 1-epimerase: NCTC11636_01173.
- beta-D-Glucose <=> beta-D-Glucose 6-phosphate. ATP + beta-D-Glucose <=> ADP + beta-D-Glucose 6-phosphate (R01600, EC 2.7.1.2). Catalysed by glucokinase: glcK_1, glkA.
- beta-D-Glucose <=> beta-D-Glucose 6-phosphate. Polyphosphate + beta-D-Glucose <=> Polyphosphate + beta-D-Glucose 6-phosphate (R02187, EC 2.7.1.63). Catalysed by polyphosphate glucokinase: ppgK_1 (NCTC11636_00150), ppgK_2 (NCTC11636_01087).
- alpha-D-Glucose <=> alpha-D-Glucose 6-phosphate. ATP + alpha-D-Glucose <=> ADP + alpha-D-Glucose 6-phosphate (R01786, EC 2.7.1.2). Catalysed by glucokinase: glcK_1, glkA.
- alpha-D-Glucose <=> alpha-D-Glucose 6-phosphate. Polyphosphate + alpha-D-Glucose <=> Polyphosphate + alpha-D-Glucose 6-phosphate (R02189, EC 2.7.1.63). Catalysed by polyphosphate glucokinase: ppgK_1, ppgK_2.
- N-Acetylornithine <=> N-Acetyl-L-glutamate 5-semialdehyde. N-Acetylornithine + 2-Oxoglutarate <=> N-Acetyl-L-glutamate 5-semialdehyde + L-Glutamate (R02283, EC 2.6.1.11). Catalysed by acetylornithine/N-succinyldiaminopimelate aminotransferase: argD (NCTC11636_00668).
- Prunasin <=> Mandelonitrile. Prunasin + H2O <=> Mandelonitrile + D-Glucose (R02558, EC 3.2.1.21). Catalysed by beta-glucosidase: bglB_1, bglX, bglB_2.
- Prunasin <=> Amygdalin. Prunasin + D-Glucose <=> Amygdalin + H2O (R02985, EC 3.2.1.21). Catalysed by beta-glucosidase: bglB_1, bglX, bglB_2.
- 5-Phosphoribosylamine <=> 5'-Phosphoribosylglycinamide. ATP + 5-Phosphoribosylamine + Glycine <=> ADP + Orthophosphate + 5'-Phosphoribosylglycinamide (R04144, EC 6.3.4.13). Catalysed by phosphoribosylamine---glycine ligase: purD (NCTC11636_01426).
- 5'-Phosphoribosylglycinamide <=> 5'-Phosphoribosyl-N-formylglycinamide. 10-Formyltetrahydrofolate + 5'-Phosphoribosylglycinamide <=> Tetrahydrofolate + 5'-Phosphoribosyl-N-formylglycinamide (R04325, EC 2.1.2.2). Catalysed by phosphoribosylglycinamide formyltransferase 1: purN (NCTC11636_02523).
- 5'-Phosphoribosyl-N-formylglycinamide <=> 2-(Formamido)-N1-(5'-phosphoribosyl)acetamidine. ATP + 5'-Phosphoribosyl-N-formylglycinamide + L-Glutamine + H2O <=> ADP + Orthophosphate + 2-(Formamido)-N1-(5'-phosphoribosyl)acetamidine + L-Glutamate (R04463, EC 6.3.5.3). Catalysed by phosphoribosylformylglycinamidine synthase subunit PurS: yexA (NCTC11636_01422); phosphoribosylformylglycinamidine synthase subunit PurQ / glutaminase: purQ; phosphoribosylformylglycinamidine synthase subunit PurL: purL (NCTC11636_01418).
- 2-(Formamido)-N1-(5'-phosphoribosyl)acetamidine <=> Aminoimidazole ribotide. ATP + 2-(Formamido)-N1-(5'-phosphoribosyl)acetamidine <=> ADP + Orthophosphate + Aminoimidazole ribotide (R04208, EC 6.3.3.1). Catalysed by phosphoribosylformylglycinamidine cyclo-ligase: purM (NCTC11636_01386).
- Aminoimidazole ribotide <=> 5-Carboxyamino-1-(5-phospho-D-ribosyl)imidazole. ATP + Aminoimidazole ribotide + HCO3- <=> ADP + Orthophosphate + 5-Carboxyamino-1-(5-phospho-D-ribosyl)imidazole (R07404, EC 6.3.4.18). Catalysed by 5-(carboxyamino)imidazole ribonucleotide synthase: purK (NCTC11636_02336).
- 5-Carboxyamino-1-(5-phospho-D-ribosyl)imidazole <=> 1-(5-Phospho-D-ribosyl)-5-amino-4-imidazolecarboxylate (R07405, EC 5.4.99.18). Catalysed by 5-(carboxyamino)imidazole ribonucleotide mutase: purE (NCTC11636_02337).
- 1-(5-Phospho-D-ribosyl)-5-amino-4-imidazolecarboxylate <=> 1-(5'-Phosphoribosyl)-5-amino-4-(N-succinocarboxamide)-imidazole. ATP + 1-(5-Phospho-D-ribosyl)-5-amino-4-imidazolecarboxylate + L-Aspartate <=> ADP + Orthophosphate + 1-(5'-Phosphoribosyl)-5-amino-4-(N-succinocarboxamide)-imidazole (R04591, EC 6.3.2.6). Catalysed by phosphoribosylaminoimidazole-succinocarboxamide synthase: purC (NCTC11636_01425).
- 1-(5'-Phosphoribosyl)-5-amino-4-(N-succinocarboxamide)-imidazole <=> 1-(5'-Phosphoribosyl)-5-amino-4-imidazolecarboxamide. 1-(5'-Phosphoribosyl)-5-amino-4-(N-succinocarboxamide)-imidazole <=> Fumarate + 1-(5'-Phosphoribosyl)-5-amino-4-imidazolecarboxamide (R04559, EC 4.3.2.2). Catalysed by adenylosuccinate lyase: purB (NCTC11636_01625).
- 1-(5'-Phosphoribosyl)-5-amino-4-imidazolecarboxamide <=> 1-(5'-Phosphoribosyl)-5-formamido-4-imidazolecarboxamide. 10-Formyltetrahydrofolate + 1-(5'-Phosphoribosyl)-5-amino-4-imidazolecarboxamide <=> Tetrahydrofolate + 1-(5'-Phosphoribosyl)-5-formamido-4-imidazolecarboxamide (R04560, EC 2.1.2.3). Catalysed by phosphoribosylaminoimidazolecarboxamide formyltransferase / IMP cyclohydrolase: purH.
- 2-Octaprenyl-6-methoxy-1,4-benzoquinone <=> 2-Octaprenyl-3-methyl-6-methoxy-1,4-benzoquinone. 2-Octaprenyl-6-methoxy-1,4-benzoquinone + S-Adenosyl-L-methionine <=> 2-Octaprenyl-3-methyl-6-methoxy-1,4-benzoquinone + S-Adenosyl-L-homocysteine (R04990). Catalysed by demethylmenaquinone methyltransferase / 2-methoxy-6-polyprenyl-1,4-benzoquinol methylase: ubiE_2.
- Very-long-chain acyl-CoA <=> Very-long-chain alpha-carboxyacyl-CoA. ATP + Very-long-chain acyl-CoA + HCO3- <=> ADP + Orthophosphate + Very-long-chain alpha-carboxyacyl-CoA (R13256, EC 6.4.1.-). Catalysed by acetyl-CoA/propionyl-CoA/long-chain acyl-CoA carboxylase, biotin carboxylase, biotin carboxyl carrier protein: accC.
- Links Sinigrin and Sinigrin-6-phosphate. Sinigrin + Protein N(pi)-phospho-L-histidine <=> Sinigrin-6-phosphate + Protein histidine (R13791, EC 2.7.1.-). Catalysed by beta-glucoside PTS system EIICBA component: bglF_1 (NCTC11636_00152), bglF_3 (NCTC11636_00557), bglF_4 (NCTC11636_00825).
- UDP-glucose <=> D-Glucose 1-phosphate. UTP + D-Glucose 1-phosphate <=> Diphosphate + UDP-glucose (R00289, EC 2.7.7.9). Catalysed by UTP--glucose-1-phosphate uridylyltransferase: NCTC11636_00430.
- D-Fructose <=> D-Fructose 6-phosphate. ATP + D-Fructose <=> ADP + D-Fructose 6-phosphate (R00760, EC 2.7.1.4). Catalysed by fructokinase: iolC_2 (NCTC11636_02214).
- Sucrose <=> D-Fructose. Sucrose + H2O <=> D-Fructose + D-Glucose (R00801, EC 3.2.1.20, 3.2.1.26). Catalysed by alpha-glucosidase: NCTC11636_00606, apu (NCTC11636_00610), malL_1 (NCTC11636_01768); beta-fructofuranosidase: scrB (NCTC11636_00376), sacC_1 (NCTC11636_00637).
- Enzyme N6-(dihydrolipoyl)lysine + NAD+ <=> Enzyme N6-(lipoyl)lysine + NADH + H+ (R07618, EC 1.8.1.4). Catalysed by dihydrolipoyl dehydrogenase: pdhD.
- Sinigrin-6-phosphate + H2O <=> Allyl isothiocyanate + Sulfate + D-Glucose 6-phosphate (R13792, EC 3.2.1.86). Catalysed by 6-phospho-beta-glucosidase: bglH (NCTC11636_00151).

Other genes on the map:
- ppdK (NCTC11636_01257): Pyruvate, phosphate dikinase [K01006; EC 2.7.9.1]

Modules complete in this genome:
- Valine/isoleucine biosynthesis, pyruvate => valine / 2-oxobutanoate => isoleucine (M00019)
- Cysteine biosynthesis, serine => cysteine (M00021)
- Shikimate pathway, phosphoenolpyruvate + erythrose-4P => chorismate (M00022)
- Tryptophan biosynthesis, chorismate => tryptophan (M00023)
- Histidine biosynthesis, PRPP => histidine (M00026)
- Threonine biosynthesis, aspartate => homoserine => threonine (M00018)
- Leucine biosynthesis, 2-oxoisovalerate => 2-oxoisocaproate (M00432)
- dTDP-L-Rha biosynthesis, Glc-1P => dTDP-L-Rha (M00793)
